# Metabolic pathways - Cyanobium gracile (part 5 of 6)
KEGG pathway cgc01100
Organism: Cyanobium gracile (Prokaryotes > Bacteria > Cyanobacteriota > Cyanobium)
Genes are placed on KEGG's reference pathway by orthology. The organism may not use every step.

## Further reactions
- 2,5-Dichloro-4-oxohex-2-enedioate <=> 2,5-Dichloro-carboxymethylenebut-2-en-4-olide. 2,5-Dichloro-carboxymethylenebut-2-en-4-olide + H2O <=> 2,5-Dichloro-4-oxohex-2-enedioate (R06835, EC 3.1.1.45). Catalysed by carboxymethylenebutenolidase: Cyagr_2007, Cyagr_2245.
- L-Glutamate <=> L-Glutamine. L-Glutamine + H2O <=> L-Glutamate + Ammonia (R00256, EC 3.5.1.2, 6.3.5.5). Catalysed by glutaminase: Cyagr_1554; carbamoyl-phosphate synthase large subunit: Cyagr_0818; carbamoyl-phosphate synthase small subunit: Cyagr_0433; phosphoribosylformylglycinamidine synthase subunit PurQ / glutaminase: Cyagr_0533.
- L-Glutamate <=> D-Glutamate (R00260, EC 5.1.1.3). Catalysed by glutamate racemase: Cyagr_0414.
- (4R)-4-Hydroxy-2-oxoglutarate <=> L-erythro-4-Hydroxyglutamate. L-erythro-4-Hydroxyglutamate + 2-Oxoglutarate <=> (4R)-4-Hydroxy-2-oxoglutarate + L-Glutamate (R05052, EC 2.6.1.1). Catalysed by aspartate aminotransferase: Cyagr_0685.
- Glyoxylate <=> Glycolate. Glycolate + Acceptor <=> Glyoxylate + Reduced acceptor (R00476, EC 1.1.99.14). Catalysed by glycolate dehydrogenase FAD-linked subunit: Cyagr_1081; glycolate dehydrogenase FAD-binding subunit: Cyagr_2163; glycolate dehydrogenase iron-sulfur subunit: Cyagr_2161.
- L-Serine + Glyoxylate <=> Glycine + Hydroxypyruvate. L-Serine + Pyruvate <=> Hydroxypyruvate + L-Alanine (R00585, EC 2.6.1.51). Catalysed by alanine-glyoxylate transaminase / serine-glyoxylate transaminase / serine-pyruvate transaminase: Cyagr_0477.
- alpha-Aminopropiononitrile <=> Alanine. alpha-Aminopropiononitrile + 2 H2O <=> Alanine + Ammonia (R03542, EC 3.5.5.1). Catalysed by nitrilase: Cyagr_1964.
- gamma-Amino-gamma-cyanobutanoate <=> Glutamate. gamma-Amino-gamma-cyanobutanoate + 2 H2O <=> Glutamate + Ammonia (R01887, EC 3.5.5.1). Catalysed by nitrilase: Cyagr_1964.
- L-Aspartate <=> N-Acetyl-L-aspartate. N-Acetyl-L-aspartate + H2O <=> Acetate + L-Aspartate (R00488, EC 3.5.1.15). Catalysed by aspartoacylase: Cyagr_1453.
- Acetate <=> Acetyl adenylate. ATP + Acetate <=> Diphosphate + Acetyl adenylate (R00316, EC 6.2.1.1). Catalysed by acetyl-CoA synthetase: Cyagr_0419.
- Acetyl adenylate <=> Acetyl-CoA. Acetyl adenylate + CoA <=> AMP + Acetyl-CoA (R00236, EC 6.2.1.1). Catalysed by acetyl-CoA synthetase: Cyagr_0419.
- Acetaldehyde <=> Acetate. Acetaldehyde + NAD+ + H2O <=> Acetate + NADH + H+ (R00710, EC 1.2.1.3). Catalysed by aldehyde dehydrogenase (NAD+): Cyagr_2982.
- Acetyl phosphate <=> Acetate. Acetyl phosphate + H2O <=> Acetate + Orthophosphate (R00317, EC 3.6.1.7). Catalysed by acylphosphatase: Cyagr_0311.
- Pyruvate <=> (S)-Lactate. (S)-Lactate + NAD+ <=> Pyruvate + NADH + H+ (R00703, EC 1.1.1.27). Catalysed by L-lactate dehydrogenase: Cyagr_1028.
- L-Cysteate <=> 3-Sulfopyruvate. L-Cysteate + 2-Oxoglutarate <=> 3-Sulfopyruvate + L-Glutamate (R02433, EC 2.6.1.1). Catalysed by aspartate aminotransferase: Cyagr_0685.
- D-Alanine <=> D-Alanyl-D-alanine. ATP + 2 D-Alanine <=> ADP + Orthophosphate + D-Alanyl-D-alanine (R01150, EC 6.3.2.4). Catalysed by D-alanine-D-alanine ligase: Cyagr_1349.
- Pyruvate <=> Mercaptopyruvate. Mercaptopyruvate + Thioredoxin <=> Hydrogen sulfide + Pyruvate + Thioredoxin disulfide (R03105, EC 2.8.1.2). Catalysed by thiosulfate/3-mercaptopyruvate sulfurtransferase: Cyagr_1511.
- 3-Sulfinylpyruvate <=> 3-Sulfino-L-alanine. 3-Sulfino-L-alanine + 2-Oxoglutarate <=> 3-Sulfinylpyruvate + L-Glutamate (R02619, EC 2.6.1.1). Catalysed by aspartate aminotransferase: Cyagr_0685.
- L-Cysteine + [Enzyme]-cysteine <=> [Enzyme]-S-sulfanylcysteine. [Enzyme]-cysteine + L-Cysteine <=> [Enzyme]-S-sulfanylcysteine + L-Alanine (R07460, EC 2.8.1.7). Catalysed by cysteine desulfurase: Cyagr_0579, Cyagr_2855.
- 3-Sulfino-L-alanine <=> Hypotaurine. 3-Sulfino-L-alanine <=> Hypotaurine + CO2 (R02466, EC 4.1.1.15). Catalysed by glutamate decarboxylase: Cyagr_2398.
- Taurine <=> L-Cysteate. L-Cysteate <=> Taurine + CO2 (R01682, EC 4.1.1.15). Catalysed by glutamate decarboxylase: Cyagr_2398.
- Mercaptopyruvate <=> L-Cysteine. L-Cysteine + 2-Oxoglutarate <=> Mercaptopyruvate + Glutamate (R00896, EC 2.6.1.1). Catalysed by aspartate aminotransferase: Cyagr_0685.
- Phosphoenolpyruvate <=> Pyruvate. Nucleoside triphosphate + Pyruvate <=> NDP + Phosphoenolpyruvate (R02320, EC 2.7.1.40). Catalysed by pyruvate kinase: Cyagr_0631, Cyagr_1058.
- Oxaloacetate <=> L-Aspartate. L-Aspartate + H2O + Oxygen <=> Oxaloacetate + Ammonia + Hydrogen peroxide (R00357, EC 1.4.3.16). Catalysed by L-aspartate oxidase: Cyagr_2963.
- 2-Oxoglutarate <=> Succinyl-CoA. 2-Oxoglutarate + CoA + NAD+ <=> Succinyl-CoA + CO2 + NADH + H+ (R08549, EC 1.2.1.105). Catalysed by dihydrolipoyl dehydrogenase: Cyagr_1333.
- D-Glutamate <=> D-Glutamine. D-Glutamine + H2O <=> D-Glutamate + Ammonia (R01579, EC 3.5.1.2). Catalysed by glutaminase: Cyagr_1554; phosphoribosylformylglycinamidine synthase subunit PurQ / glutaminase: Cyagr_0533.
- (S)-3-Hydroxyisobutyrate <=> (S)-Methylmalonate semialdehyde. (S)-3-Hydroxyisobutyrate + NAD+ <=> (S)-Methylmalonate semialdehyde + NADH + H+ (R05066, EC 1.1.1.31). Catalysed by 3-hydroxyisobutyrate dehydrogenase: Cyagr_2684.
- (S)-Methylmalonate semialdehyde <=> Methylmalonate. (S)-Methylmalonate semialdehyde + NAD+ + H2O <=> Methylmalonate + NADH + H+ (R03869, EC 1.2.1.3). Catalysed by aldehyde dehydrogenase (NAD+): Cyagr_2982.
- L-Phenylalanine <=> 2-Phenylacetamide. L-Phenylalanine + Oxygen <=> 2-Phenylacetamide + CO2 (R00698, EC 1.11.1.21). Catalysed by catalase-peroxidase: Cyagr_2580.
- Mandelonitrile <=> Prunasin. Prunasin + H2O <=> Mandelonitrile + D-Glucose (R02558, EC 3.2.1.21). Catalysed by beta-glucosidase: Cyagr_0867, Cyagr_2947.
- Prunasin <=> Amygdalin. Prunasin + D-Glucose <=> Amygdalin + H2O (R02985, EC 3.2.1.21). Catalysed by beta-glucosidase: Cyagr_0867, Cyagr_2947.
- Quercetin <=> Isoquercitrin. Isoquercitrin + H2O <=> Quercetin + beta-D-Glucose (R13065, EC 3.2.1.21). Catalysed by beta-glucosidase: Cyagr_0867, Cyagr_2947.
- 4-Coumaryl alcohol <=> p-Hydroxyphenyl lignin (R04007, EC 1.11.1.21). Catalysed by catalase-peroxidase: Cyagr_2580.
- Coniferyl alcohol <=> Guaiacyl lignin (R02596, EC 1.11.1.21). Catalysed by catalase-peroxidase: Cyagr_2580.
- Sinapyl alcohol <=> Syringyl lignin (R03919, EC 1.11.1.21). Catalysed by catalase-peroxidase: Cyagr_2580.
- D-Ribulose 5-phosphate <=> D-Ribulose. ATP + D-Ribulose <=> ADP + D-Ribulose 5-phosphate (R01526, EC 2.7.1.47). Catalysed by D-ribulokinase: Cyagr_1628.
- GTP <=> Guanosine 3'-diphosphate 5'-triphosphate. ATP + GTP <=> AMP + Guanosine 3'-diphosphate 5'-triphosphate (R00429, EC 2.7.6.5). Catalysed by GTP diphosphokinase / guanosine-3',5'-bis(diphosphate) 3'-diphosphatase: Cyagr_2800.
- Guanosine 3'-diphosphate 5'-triphosphate <=> Guanosine 3',5'-bis(diphosphate). Guanosine 3'-diphosphate 5'-triphosphate + H2O <=> Guanosine 3',5'-bis(diphosphate) + Orthophosphate (R03409, EC 3.6.1.11, 3.6.1.40). Catalysed by exopolyphosphatase / guanosine-5'-triphosphate,3'-diphosphate pyrophosphatase: Cyagr_3238.
- Guanosine 3',5'-bis(diphosphate) <=> GDP. Guanosine 3',5'-bis(diphosphate) + H2O <=> GDP + Diphosphate (R00336, EC 3.1.7.2). Catalysed by GTP diphosphokinase / guanosine-3',5'-bis(diphosphate) 3'-diphosphatase: Cyagr_2800.
- GDP <=> GTP. GTP + Pyruvate <=> GDP + Phosphoenolpyruvate (R00430, EC 2.7.1.40). Catalysed by pyruvate kinase: Cyagr_0631, Cyagr_1058.
- GTP <=> 3',5'-Cyclic GMP. GTP <=> 3',5'-Cyclic GMP + Diphosphate (R00434, EC 4.6.1.1). Catalysed by adenylate cyclase: Cyagr_2731, Cyagr_2736, Cyagr_2740, Cyagr_2878.
- Xanthosine 5'-phosphate <=> Xanthosine. Xanthosine 5'-phosphate + H2O <=> Xanthosine + Orthophosphate (R02719, EC 3.1.3.5). Catalysed by 5'/3'-nucleotidase: Cyagr_1240; 2',3'-cyclic-nucleotide 2'-phosphodiesterase / 3'-nucleotidase / 5'-nucleotidase: Cyagr_1851.
- GTP <=> dGTP. dGTP + Thioredoxin disulfide + H2O <=> GTP + Thioredoxin (R02020, EC 1.17.4.2). Catalysed by ribonucleotide reductase, class II: Cyagr_0672.
- dGTP <=> dGMP. dGTP + H2O <=> dGMP + Diphosphate (R01855, EC 3.6.1.-). Catalysed by XTP/dITP diphosphohydrolase: Cyagr_2105.
- Deoxyguanosine <=> dGMP. dGMP + H2O <=> Deoxyguanosine + Orthophosphate (R01968, EC 3.1.3.5). Catalysed by 5'/3'-nucleotidase: Cyagr_1240; 2',3'-cyclic-nucleotide 2'-phosphodiesterase / 3'-nucleotidase / 5'-nucleotidase: Cyagr_1851.
- Tetrahydrofolate <=> 10-Formyltetrahydrofolate. 10-Formyltetrahydrofolate + H2O <=> Formate + Tetrahydrofolate (R00944, EC 3.5.1.10). Catalysed by formyltetrahydrofolate deformylase: Cyagr_2418.
- Folinic acid <=> 5,10-Methenyltetrahydrofolate. ATP + Folinic acid + H+ <=> ADP + Orthophosphate + 5,10-Methenyltetrahydrofolate (R02301, EC 6.3.3.2). Catalysed by 5-formyltetrahydrofolate cyclo-ligase: Cyagr_3280.
- Tetrahydrofolate <=> 10-Formyltetrahydrofolate. L-Methionyl-tRNA + 10-Formyltetrahydrofolate <=> Tetrahydrofolate + N-Formylmethionyl-tRNA (R03940, EC 2.1.2.9). Catalysed by methionyl-tRNA formyltransferase: Cyagr_0703.
- Tetrahydrofolate <=> 5,10-Methenyltetrahydrofolate. 5'-Phosphoribosylglycinamide + 5,10-Methenyltetrahydrofolate + H2O <=> 5'-Phosphoribosyl-N-formylglycinamide + Tetrahydrofolate (R04326, EC 2.1.2.2). Catalysed by phosphoribosylglycinamide formyltransferase 1: Cyagr_0590.
- L-Methionine <=> Methanethiol. O-Acetyl-L-homoserine + Methanethiol <=> L-Methionine + Acetate (R00651, EC 2.5.1.49). Catalysed by O-acetylhomoserine (thiol)-lyase: Cyagr_1030.
- Thiosulfate <=> Sulfite. Thiosulfate + Cyanide ion <=> Sulfite + Thiocyanate (R01931, EC 2.8.1.1). Catalysed by thiosulfate/3-mercaptopyruvate sulfurtransferase: Cyagr_1511.
- Sulfate <=> Adenylyl sulfate. ADP + Sulfate <=> Orthophosphate + Adenylyl sulfate (R00530, EC 2.7.7.5). Catalysed by sulfate adenylyltransferase (ADP) / ATP adenylyltransferase: Cyagr_0558.
- Adenylyl sulfate <=> P1,P4-Bis(5'-adenosyl)tetraphosphate. Adenylyl sulfate + ATP <=> Sulfate + P1,P4-Bis(5'-adenosyl)tetraphosphate (R01618, EC 2.7.7.53). Catalysed by sulfate adenylyltransferase (ADP) / ATP adenylyltransferase: Cyagr_0558.
- Adenosine <=> Adenine. Adenosine + Orthophosphate <=> Adenine + alpha-D-Ribose 1-phosphate (R01561, EC 2.4.2.1). Catalysed by purine-nucleoside/S-methyl-5'-thioadenosine phosphorylase / adenosine deaminase: Cyagr_0043.
- AMP <=> Adenine. AMP + Diphosphate <=> Adenine + 5-Phospho-alpha-D-ribose 1-diphosphate (R00190, EC 2.4.2.7). Catalysed by adenine phosphoribosyltransferase: Cyagr_0796.
- P1,P4-Bis(5'-adenosyl)tetraphosphate <=> ADP. ADP + ATP <=> Orthophosphate + P1,P4-Bis(5'-adenosyl)tetraphosphate (R00126, EC 2.7.7.53). Catalysed by sulfate adenylyltransferase (ADP) / ATP adenylyltransferase: Cyagr_0558.
- ATP <=> 3',5'-Cyclic AMP. ATP <=> 3',5'-Cyclic AMP + Diphosphate (R00089, EC 4.6.1.1). Catalysed by adenylate cyclase: Cyagr_2731, Cyagr_2736, Cyagr_2740, Cyagr_2878.
- 3',5'-Cyclic AMP <=> AMP. 3',5'-Cyclic AMP + H2O <=> AMP (R00191, EC 3.1.4.53). Catalysed by 3',5'-cyclic-AMP phosphodiesterase: Cyagr_3023.
- ATP <=> dATP. dATP + Thioredoxin disulfide + H2O <=> ATP + Thioredoxin (R02014, EC 1.17.4.2). Catalysed by ribonucleotide reductase, class II: Cyagr_0672.
- dATP <=> dADP. dATP + Pyruvate <=> dADP + Phosphoenolpyruvate (R01138, EC 2.7.1.40). Catalysed by pyruvate kinase: Cyagr_0631, Cyagr_1058.
- dADP <=> dAMP. ATP + dAMP <=> ADP + dADP (R01547, EC 2.7.4.3). Catalysed by adenylate kinase: Cyagr_1830.
- dAMP <=> Deoxyadenosine. dAMP + H2O <=> Deoxyadenosine + Orthophosphate (R02088, EC 3.1.3.5). Catalysed by 5'/3'-nucleotidase: Cyagr_1240; 2',3'-cyclic-nucleotide 2'-phosphodiesterase / 3'-nucleotidase / 5'-nucleotidase: Cyagr_1851.
- Cob(I)yrinate a,c diamide <=> Adenosyl cobyrinate a,c diamide. Cob(I)yrinate a,c diamide + ATP <=> Adenosyl cobyrinate a,c diamide + Triphosphate (R05220, EC 2.5.1.17). Catalysed by cob(I)alamin adenosyltransferase: Cyagr_2056; cob(I)alamin adenosyltransferase: Cyagr_0053, Cyagr_1672.
- Phytyl diphosphate <=> Geranylgeranyl diphosphate. Geranylgeranyl diphosphate + 3 H+ + 3 NADPH <=> Phytyl diphosphate + 3 NADP+ (R02063, EC 1.3.1.83). Catalysed by geranylgeranyl diphosphate/geranylgeranyl-bacteriochlorophyllide a reductase: Cyagr_0506.
- 1-(5'-Phosphoribosyl)-5-amino-4-imidazolecarboxamide <=> 5-Amino-4-imidazolecarboxyamide. 1-(5'-Phosphoribosyl)-5-amino-4-imidazolecarboxamide + Diphosphate <=> 5-Amino-4-imidazolecarboxyamide + 5-Phospho-alpha-D-ribose 1-diphosphate (R04378, EC 2.4.2.7). Catalysed by adenine phosphoribosyltransferase: Cyagr_0796.
- Dimethylallyl diphosphate <=> tRNA containing 6-isopentenyladenosine. Dimethylallyl diphosphate + tRNA adenine <=> Diphosphate + tRNA containing 6-isopentenyladenosine (R01122, EC 2.5.1.75). Catalysed by tRNA dimethylallyltransferase: Cyagr_2243.
- D-Fructose <=> D-Fructose 6-phosphate. ATP + D-Fructose <=> ADP + D-Fructose 6-phosphate (R00760, EC 2.7.1.4). Catalysed by fructokinase: Cyagr_0978.
- D-Fructose 1-phosphate <=> Glycerone phosphate. D-Fructose 1-phosphate <=> Glycerone phosphate + D-Glyceraldehyde (R02568, EC 4.1.2.13). Catalysed by fructose-bisphosphate aldolase, class I: Cyagr_0655; fructose-bisphosphate aldolase, class II: Cyagr_0725.
- beta-D-Glucose <=> beta-D-Glucose 6-phosphate. ATP + beta-D-Glucose <=> ADP + beta-D-Glucose 6-phosphate (R01600, EC 2.7.1.2). Catalysed by glucokinase: Cyagr_0391; glucokinase: Cyagr_0133.
- CTP <=> CMP. CTP + H2O <=> CMP + Diphosphate (R00515, EC 3.6.1.-). Catalysed by nucleoside triphosphate pyrophosphatase: Cyagr_1173.
- CMP <=> Cytidine. CMP + H2O <=> Cytidine + Orthophosphate (R00511, EC 3.1.3.5). Catalysed by 5'/3'-nucleotidase: Cyagr_1240; 2',3'-cyclic-nucleotide 2'-phosphodiesterase / 3'-nucleotidase / 5'-nucleotidase: Cyagr_1851.
- Uracil <=> Cytosine. Cytosine + H2O <=> Uracil + Ammonia (R00974, EC 3.5.4.1). Catalysed by cytosine/creatinine deaminase: Cyagr_1343.
- CDP <=> CMP. ATP + CMP <=> ADP + CDP (R00512, EC 2.7.4.25). Catalysed by pantoate ligase / CMP/dCMP kinase: Cyagr_1643.
- CTP <=> dCTP. dCTP + Thioredoxin disulfide + H2O <=> CTP + Thioredoxin (R02022, EC 1.17.4.2). Catalysed by ribonucleotide reductase, class II: Cyagr_0672.
- dCTP <=> dUTP. dCTP + H2O <=> dUTP + Ammonia (R02325, EC 3.5.4.13). Catalysed by dCTP deaminase: Cyagr_1733, Cyagr_2055.
- dUTP <=> UTP. dUTP + Thioredoxin disulfide + H2O <=> UTP + Thioredoxin (R02023, EC 1.17.4.2). Catalysed by ribonucleotide reductase, class II: Cyagr_0672.
- dUDP <=> dUMP. ATP + dUMP <=> ADP + dUDP (R02098, EC 2.7.4.9). Catalysed by dTMP kinase: Cyagr_2919.
- L-Serine <=> 5,10-Methylenetetrahydromethanopterin. L-Serine + 5,6,7,8-Tetrahydromethanopterin <=> 5,10-Methylenetetrahydromethanopterin + Glycine + H2O (R09099, EC 2.1.2.1). Catalysed by glycine hydroxymethyltransferase: Cyagr_2074.
- Uroporphyrinogen I <=> Coproporphyrinogen I. Uroporphyrinogen I <=> Coproporphyrinogen I + 4 CO2 (R04972, EC 4.1.1.37). Catalysed by uroporphyrinogen decarboxylase: Cyagr_0113.
- Protoporphyrin <=> Magnesium protoporphyrin. ATP + Protoporphyrin + Magnesium cation + H2O <=> ADP + Orthophosphate + Magnesium protoporphyrin + 2 H+ (R03877, EC 6.6.1.1). Catalysed by magnesium chelatase subunit H: Cyagr_0790; magnesium chelatase subunit D: Cyagr_2125; magnesium chelatase subunit I: Cyagr_3282.
- Magnesium protoporphyrin <=> Magnesium protoporphyrin monomethyl ester. S-Adenosyl-L-methionine + Magnesium protoporphyrin <=> S-Adenosyl-L-homocysteine + Magnesium protoporphyrin monomethyl ester (R04237, EC 2.1.1.11). Catalysed by magnesium-protoporphyrin O-methyltransferase: Cyagr_2859.
- Links NADPH + Magnesium protoporphyrin monomethyl ester and NADP+ + Divinylprotochlorophyllide. Magnesium protoporphyrin monomethyl ester + 3 NADPH + 3 H+ + 3 Oxygen <=> Divinylprotochlorophyllide + 3 NADP+ + 5 H2O (R10068, EC 1.14.13.81). Catalysed by magnesium-protoporphyrin IX monomethyl ester (oxidative) cyclase: Cyagr_0706, Cyagr_1039.
- Protochlorophyllide <=> Chlorophyllide. Chlorophyllide + NADP+ <=> Protochlorophyllide + NADPH + H+ (R03845, EC 1.3.1.33). Catalysed by protochlorophyllide reductase: Cyagr_0027, Cyagr_3189.
- Chlorophyllide <=> Chlorophyll a. Chlorophyllide + Phytyl diphosphate <=> Chlorophyll a + Diphosphate (R06284, EC 2.5.1.62). Catalysed by chlorophyll/bacteriochlorophyll a synthase: Cyagr_1381.
- Protochlorophyllide <=> Chlorophyllide. Chlorophyllide + Oxidized ferredoxin + 2 ADP + 2 Orthophosphate <=> Protochlorophyllide + Reduced ferredoxin + 2 ATP + 2 H2O (R06282, EC 1.3.7.7). Catalysed by light-independent protochlorophyllide reductase subunit L: Cyagr_0024; light-independent protochlorophyllide reductase subunit N: Cyagr_0022; light-independent protochlorophyllide reductase subunit B: Cyagr_0023.
- Divinylprotochlorophyllide <=> Protochlorophyllide. Protochlorophyllide + 2 Oxidized ferredoxin <=> Divinylprotochlorophyllide + 2 Reduced ferredoxin + 2 H+ (R11519, EC 1.3.7.13). Catalysed by 3,8-divinyl protochlorophyllide a 8-vinyl-reductase (ferredoxin): Cyagr_0231.
- Heme <=> Heme O. Heme + H2O + trans,trans-Farnesyl diphosphate <=> Heme O + Diphosphate (R07411, EC 2.5.1.141). Catalysed by heme o synthase: Cyagr_3216.
- Heme O <=> Heme A. Heme O + H2O + 2 Acceptor <=> Heme A + 2 Reduced acceptor (R07412, EC 1.17.99.9). Catalysed by heme a synthase: Cyagr_3215.
- Heme <=> Biliverdin. Heme + 6 Reduced ferredoxin + 3 Oxygen + 6 H+ <=> Biliverdin + Fe2+ + CO + 6 Oxidized ferredoxin + 3 H2O (R11579, EC 1.14.15.20). Catalysed by heme oxygenase (biliverdin-producing, ferredoxin): Cyagr_2158.
- Hydroxyproline <=> L-1-Pyrroline-3-hydroxy-5-carboxylate. Hydroxyproline + NAD+ <=> L-1-Pyrroline-3-hydroxy-5-carboxylate + NADH + H+ (R03291, EC 1.5.1.2). Catalysed by pyrroline-5-carboxylate reductase: Cyagr_2999.
- Hydroxyproline <=> L-1-Pyrroline-3-hydroxy-5-carboxylate. Hydroxyproline + NADP+ <=> L-1-Pyrroline-3-hydroxy-5-carboxylate + NADPH + H+ (R03293, EC 1.5.1.2). Catalysed by pyrroline-5-carboxylate reductase: Cyagr_2999.
- alpha-D-Ribose 1-phosphate <=> D-Ribose 5-phosphate (R01057, EC 5.4.2.2). Catalysed by phosphoglucomutase: Cyagr_1550.
- UMP <=> UTP. UTP + H2O <=> UMP + Diphosphate (R00662, EC 3.6.1.-). Catalysed by nucleoside triphosphate pyrophosphatase: Cyagr_1173.
- UMP <=> Uridine. UMP + H2O <=> Uridine + Orthophosphate (R00963, EC 3.1.3.5). Catalysed by 5'/3'-nucleotidase: Cyagr_1240; 2',3'-cyclic-nucleotide 2'-phosphodiesterase / 3'-nucleotidase / 5'-nucleotidase: Cyagr_1851.
- UMP <=> Uracil. UMP + Diphosphate <=> Uracil + 5-Phospho-alpha-D-ribose 1-diphosphate (R00966, EC 2.4.2.9). Catalysed by uracil phosphoribosyltransferase: Cyagr_0528; pyrimidine operon attenuation protein / uracil phosphoribosyltransferase: Cyagr_3149.
- Riboflavin <=> FMN. FMN + H2O <=> Riboflavin + Orthophosphate (R00548, EC 3.1.3.2). Catalysed by acid phosphatase (class A): Cyagr_0742.
- Thiamin diphosphate <=> Thiamin monophosphate. Thiamin diphosphate + H2O <=> Thiamin monophosphate + Orthophosphate (R00615, EC 3.6.1.-). Catalysed by ribosome biogenesis GTPase / thiamine phosphate phosphatase: Cyagr_2336.
- Thiamin diphosphate <=> Thiamin triphosphate. Thiamin diphosphate + ADP <=> Thiamin triphosphate + AMP (R11319, EC 2.7.4.3). Catalysed by adenylate kinase: Cyagr_1830.
- Inositol 1-phosphate <=> myo-Inositol. Inositol 1-phosphate + H2O <=> myo-Inositol + Orthophosphate (R01185, EC 3.1.3.25). Catalysed by myo-inositol-1(or 4)-monophosphatase: Cyagr_0610, Cyagr_2970.
- 2-Polyprenyl-6-methoxyphenol <=> 2-Polyprenyl-6-methoxy-1,4-benzoquinone. 2-Polyprenyl-6-methoxyphenol + Oxygen <=> 2-Polyprenyl-6-methoxy-1,4-benzoquinone + H2O (R08773, EC 1.14.13.-). Catalysed by 2-octaprenyl-6-methoxyphenol hydroxylase: Cyagr_0794.
- L-Aspartate 4-semialdehyde <=> L-Homocysteine. Hydrogen sulfide + L-Aspartate 4-semialdehyde + 2 Reduced ferredoxin + 2 H+ <=> L-Homocysteine + H2O + 2 Oxidized ferredoxin (R12505, EC 2.8.1.16). Catalysed by L-aspartate semialdehyde sulfurtransferase: Cyagr_3295; L-aspartate semialdehyde sulfurtransferase ferredoxin: Cyagr_2013.
- meso-2,6-Diaminoheptanedioate <=> UDP-N-acetylmuramoyl-L-alanyl-gamma-D-glutamyl-meso-2,6-diaminopimelate. ATP + UDP-N-acetylmuramoyl-L-alanyl-D-glutamate + meso-2,6-Diaminoheptanedioate <=> ADP + Orthophosphate + UDP-N-acetylmuramoyl-L-alanyl-gamma-D-glutamyl-meso-2,6-diaminopimelate (R02788, EC 6.3.2.13). Catalysed by UDP-N-acetylmuramoyl-L-alanyl-D-glutamate--2,6-diaminopimelate ligase: Cyagr_1323.
- UDP-N-acetylmuramoyl-L-alanyl-gamma-D-glutamyl-meso-2,6-diaminopimelate <=> UDP-N-acetylmuramoyl-L-alanyl-D-glutamyl-6-carboxy-L-lysyl-D-alanyl-D-alanine. ATP + UDP-N-acetylmuramoyl-L-alanyl-gamma-D-glutamyl-meso-2,6-diaminopimelate + D-Alanyl-D-alanine <=> ADP + Orthophosphate + UDP-N-acetylmuramoyl-L-alanyl-D-glutamyl-6-carboxy-L-lysyl-D-alanyl-D-alanine (R04617, EC 6.3.2.10). Catalysed by UDP-N-acetylmuramoyl-tripeptide--D-alanyl-D-alanine ligase: Cyagr_0354.
- UDP-N-acetylmuramoyl-L-alanyl-D-glutamyl-6-carboxy-L-lysyl-D-alanyl-D-alanine <=> Undecaprenyl-diphospho-N-acetylmuramoyl-L-alanyl-D-glutamyl-meso-2,6-diaminopimeloyl-D-alanyl-D-alanine. UDP-N-acetylmuramoyl-L-alanyl-D-glutamyl-6-carboxy-L-lysyl-D-alanyl-D-alanine + di-trans,poly-cis-Undecaprenyl phosphate <=> UMP + Undecaprenyl-diphospho-N-acetylmuramoyl-L-alanyl-D-glutamyl-meso-2,6-diaminopimeloyl-D-alanyl-D-alanine (R05630, EC 2.7.8.13). Catalysed by phospho-N-acetylmuramoyl-pentapeptide-transferase: Cyagr_2407.
- Undecaprenyl-diphospho-N-acetylmuramoyl-L-alanyl-D-glutamyl-meso-2,6-diaminopimeloyl-D-alanyl-D-alanine <=> Undecaprenyl-diphospho-N-acetylmuramoyl-(N-acetylglucosamine)-L-alanyl-D-glutamyl-meso-2,6-diaminopimeloyl-D-alanyl-D-alanine. Undecaprenyl-diphospho-N-acetylmuramoyl-L-alanyl-D-glutamyl-meso-2,6-diaminopimeloyl-D-alanyl-D-alanine + UDP-N-acetyl-alpha-D-glucosamine <=> Undecaprenyl-diphospho-N-acetylmuramoyl-(N-acetylglucosamine)-L-alanyl-D-glutamyl-meso-2,6-diaminopimeloyl-D-alanyl-D-alanine + UDP (R05032, EC 2.4.1.227). Catalysed by UDP-N-acetylglucosamine--N-acetylmuramyl-(pentapeptide) pyrophosphoryl-undecaprenol N-acetylglucosamine transferase: Cyagr_2770.
- Sucrose <=> D-Fructose. Sucrose + Amylose <=> D-Fructose + Amylose (R01823, EC 2.4.1.4). Catalysed by amylosucrase: Cyagr_0977.
- Cellobiose <=> D-Glucose. Cellobiose + H2O <=> 2 D-Glucose (R00306, EC 3.2.1.21). Catalysed by beta-glucosidase: Cyagr_0867, Cyagr_2947.
- Cellulose <=> Cellodextrin. Cellulose + H2O <=> Cellulose + Cellodextrin (R11307, EC 3.2.1.4). Catalysed by endoglucanase: Cyagr_2021.
- Cellodextrin <=> Cellobiose. Cellodextrin + (n-2) H2O <=> (n-2) D-Glucose + Cellobiose (R02887, EC 3.2.1.21). Catalysed by beta-glucosidase: Cyagr_0867, Cyagr_2947.
- Cellodextrin <=> Cellobiose (R11308, EC 3.2.1.4). Catalysed by endoglucanase: Cyagr_2021.
- beta-D-Glucoside <=> D-Glucose. beta-D-Glucoside + H2O <=> D-Glucose + ROH (R03527, EC 3.2.1.21). Catalysed by beta-glucosidase: Cyagr_0867, Cyagr_2947.
- D-Glucuronolactone <=> D-Glucarate. D-Glucuronolactone + NAD+ + 2 H2O <=> D-Glucarate + NADH + H+ (R02957, EC 1.2.1.3). Catalysed by aldehyde dehydrogenase (NAD+): Cyagr_2982.
- Indole-3-acetaldehyde <=> Indole-3-acetate. Indole-3-acetaldehyde + NAD+ + H2O <=> Indole-3-acetate + NADH + H+ (R02678, EC 1.2.1.3). Catalysed by aldehyde dehydrogenase (NAD+): Cyagr_2982.
- 3-Indoleacetonitrile <=> Indole-3-acetate. 3-Indoleacetonitrile + 2 H2O <=> Indole-3-acetate + Ammonia (R03093, EC 3.5.5.1). Catalysed by nitrilase: Cyagr_1964.
- 3-Hydroxyanthranilate <=> Cinnavalininate. 2 3-Hydroxyanthranilate + 4 Oxygen <=> Cinnavalininate + 2 Superoxide + 2 Hydrogen peroxide + 2 H+ (R02670, EC 1.11.1.21, 1.11.1.6). Catalysed by catalase: Cyagr_0788; catalase-peroxidase: Cyagr_2580.
- Nicotinate D-ribonucleotide <=> Nicotinate D-ribonucleoside. Nicotinate D-ribonucleotide + H2O <=> Nicotinate D-ribonucleoside + Orthophosphate (R03346, EC 3.1.3.5). Catalysed by 5'/3'-nucleotidase: Cyagr_1240; 2',3'-cyclic-nucleotide 2'-phosphodiesterase / 3'-nucleotidase / 5'-nucleotidase: Cyagr_1851.
- NAD+ <=> NADP+. ATP + NAD+ <=> ADP + NADP+ (R00104, EC 2.7.1.23). Catalysed by NAD+ kinase: Cyagr_1242, Cyagr_2877.
- NAD+ <=> NADP+. NADPH + NAD+ + H+ <=> NADP+ + NADH + H+ (R13176, EC 7.1.1.1). Catalysed by proton-translocating NAD(P)+ transhydrogenase subunit alpha: Cyagr_1155, Cyagr_1156; proton-translocating NAD(P)+ transhydrogenase subunit beta: Cyagr_1154.
- dGDP <=> dGTP. dGTP + Pyruvate <=> dGDP + Phosphoenolpyruvate (R01858, EC 2.7.1.40). Catalysed by pyruvate kinase: Cyagr_0631, Cyagr_1058.
- dGDP <=> dGMP. ATP + dGMP <=> ADP + dGDP (R02090, EC 2.7.4.8). Catalysed by guanylate kinase: Cyagr_3250.
- dCDP <=> dCMP. ATP + dCMP <=> ADP + dCDP (R01665, EC 2.7.4.25). Catalysed by pantoate ligase / CMP/dCMP kinase: Cyagr_1643.
- L-Alanine <=> Pyruvate. L-Alanine + NAD+ + H2O <=> Pyruvate + Ammonia + NADH + H+ (R00396, EC 1.4.1.1). Catalysed by alanine dehydrogenase: Cyagr_3173.
- L-Alanine <=> D-Alanine (R00401, EC 5.1.1.1). Catalysed by alanine racemase: Cyagr_1842.
- Indole <=> L-Tryptophan. L-Serine + Indole <=> L-Tryptophan + H2O (R00674, EC 4.2.1.20). Catalysed by tryptophan synthase alpha chain: Cyagr_3345; tryptophan synthase beta chain: Cyagr_2866.
- Pyridoxal phosphate <=> Pyridoxamine phosphate. Pyridoxamine phosphate + H2O + Oxygen <=> Pyridoxal phosphate + Ammonia + Hydrogen peroxide (R00277, EC 1.4.3.5). Catalysed by pyridoxamine 5'-phosphate oxidase: Cyagr_0854, Cyagr_1991.
- D-Glucono-1,5-lactone <=> beta-D-Glucose. beta-D-Glucose + NAD+ <=> D-Glucono-1,5-lactone + NADH + H+ (R01520, EC 1.1.1.47). Catalysed by glucose 1-dehydrogenase: Cyagr_2793.
- D-Glucono-1,5-lactone <=> beta-D-Glucose. beta-D-Glucose + NADP+ <=> D-Glucono-1,5-lactone + NADPH + H+ (R01521, EC 1.1.1.47). Catalysed by glucose 1-dehydrogenase: Cyagr_2793.
- O-Phospho-L-serine <=> L-Cysteine. O-Phospho-L-serine + Hydrogen sulfide <=> L-Cysteine + Orthophosphate (R07274, EC 2.5.1.47). Catalysed by cysteine synthase: Cyagr_1037, Cyagr_1045, Cyagr_2211.
- dTTP <=> dTMP. dTTP + H2O <=> dTMP + Diphosphate (R11323, EC 3.6.1.-). Catalysed by nucleoside triphosphate pyrophosphatase: Cyagr_1173.
- Thymidine <=> dTMP. dTMP + H2O <=> Thymidine + Orthophosphate (R01569, EC 3.1.3.5). Catalysed by 5'/3'-nucleotidase: Cyagr_1240; 2',3'-cyclic-nucleotide 2'-phosphodiesterase / 3'-nucleotidase / 5'-nucleotidase: Cyagr_1851.
- 7,8-Diaminononanoate <=> 8-Amino-7-(carboxyamino)nonanoate. 7,8-Diaminononanoate + CO2 <=> 8-Amino-7-(carboxyamino)nonanoate (R12933, EC 6.3.3.3). Catalysed by dethiobiotin synthetase: Cyagr_3048.
- Biotin <=> Biotinyl-5'-AMP. ATP + Biotin <=> Diphosphate + Biotinyl-5'-AMP (R01074, EC 6.3.4.15). Catalysed by BirA family transcriptional regulator, biotin operon repressor / biotin---[acetyl-CoA-carboxylase] ligase: Cyagr_3197.
- Biotinyl-5'-AMP <=> Holo-[carboxylase]. Biotinyl-5'-AMP + Apo-[carboxylase] <=> AMP + Holo-[carboxylase] (R05145, EC 6.3.4.15). Catalysed by BirA family transcriptional regulator, biotin operon repressor / biotin---[acetyl-CoA-carboxylase] ligase: Cyagr_3197.
- Urea <=> HCO3-. Urea + 2 H2O <=> HCO3- + 2 Ammonia (R13420, EC 3.5.1.5). Catalysed by urease subunit alpha: Cyagr_2557; urease subunit beta: Cyagr_2556; urease subunit gamma: Cyagr_2555.
- HCO3- <=> CO2. HCO3- + H+ <=> CO2 + H2O (R10092, EC 4.2.1.1). Catalysed by carbonic anhydrase: Cyagr_1029, Cyagr_2114, Cyagr_2518; carbonic anhydrase: Cyagr_0011.
- Starch <=> Dextrin. Starch <=> Dextrin + Maltose (R02112, EC 3.2.1.1). Catalysed by alpha-amylase: Cyagr_1474.
- Maltodextrin <=> Maltose. Maltodextrin + H2O <=> Maltose (R11262, EC 3.2.1.1). Catalysed by alpha-amylase: Cyagr_1474.
- Maltose <=> D-Glucose. Amylose + n D-Glucose <=> n Maltose (R05196, EC 2.4.1.25). Catalysed by 4-alpha-glucanotransferase: Cyagr_0230.
- 4a-Hydroxytetrahydrobiopterin <=> Dihydrobiopterin. 4a-Hydroxytetrahydrobiopterin <=> Dihydrobiopterin + H2O (R04734, EC 4.2.1.96). Catalysed by 4a-hydroxytetrahydrobiopterin dehydratase: Cyagr_0102, Cyagr_0144, Cyagr_2591, Cyagr_2603.
- Naringenin <=> Naringenin 7-O-beta-D-glucoside. Naringenin 7-O-beta-D-glucoside + H2O <=> Naringenin + beta-D-Glucose (R13081, EC 3.2.1.21). Catalysed by beta-glucosidase: Cyagr_0867, Cyagr_2947.
- L-2,4-Diaminobutanoate <=> 1,3-Diaminopropane. L-2,4-Diaminobutanoate <=> 1,3-Diaminopropane + CO2 (R07650, EC 4.1.1.86). Catalysed by L-2,4-diaminobutyrate decarboxylase: Cyagr_0479.
- (S)-4-Hydroxymandelonitrile <=> Dhurrin. Dhurrin + H2O <=> (S)-4-Hydroxymandelonitrile + beta-D-Glucose (R10035, EC 3.2.1.21). Catalysed by beta-glucosidase: Cyagr_0867, Cyagr_2947.
- N-Acylsphingosine <=> Glucosylceramide. Glucosylceramide + H2O <=> D-Glucose + N-Acylsphingosine (R01498, EC 3.2.1.45). Catalysed by non-lysosomal glucosylceramidase: Cyagr_1248.
- Galactosylceramide <=> Sulfatide. Sulfatide + H2O <=> Galactosylceramide + Sulfate (R04856, EC 3.1.6.1). Catalysed by arylsulfatase: Cyagr_1372.
- Reduced FMN <=> Prenylated FMNH2. Dimethylallyl phosphate + Reduced FMN <=> Prenylated FMNH2 + Orthophosphate (R11225, EC 2.5.1.129). Catalysed by flavin prenyltransferase: Cyagr_0709.
- S-(Hydroxymethyl)glutathione <=> S-Formylglutathione. S-(Hydroxymethyl)glutathione + NAD+ <=> S-Formylglutathione + NADH + H+ (R06983, EC 1.1.1.284). Catalysed by S-(hydroxymethyl)glutathione dehydrogenase / alcohol dehydrogenase: Cyagr_0584.
- S-Formylglutathione <=> Formate. S-Formylglutathione + H2O <=> Formate + Glutathione (R00527, EC 3.1.2.12). Catalysed by S-formylglutathione hydrolase: Cyagr_0583.
- Methylamine <=> N-Methyl-L-glutamate. Methylamine + L-Glutamate <=> Ammonia + N-Methyl-L-glutamate (R01586, EC 2.1.1.21). Catalysed by methylamine---glutamate N-methyltransferase subunit C: Cyagr_1907.
- Molybdoenzyme molybdenum cofactor <=> Guanylyl molybdenum cofactor. Molybdoenzyme molybdenum cofactor + GTP <=> Guanylyl molybdenum cofactor + Diphosphate (R11581, EC 2.7.7.77). Catalysed by molybdenum cofactor guanylyltransferase: Cyagr_2570.
- 5-Oxoproline <=> L-Glutamate. ATP + 5-Oxoproline + 2 H2O <=> ADP + Orthophosphate + L-Glutamate (R00251, EC 3.5.2.9). Catalysed by 5-oxoprolinase (ATP-hydrolysing): Cyagr_1100.
- Propanoate <=> Propanoyl-CoA. ATP + Propanoate + CoA <=> AMP + Diphosphate + Propanoyl-CoA (R00925, EC 6.2.1.1). Catalysed by acetyl-CoA synthetase: Cyagr_0419.
- Propanoate <=> Propanoyl phosphate. ATP + Propanoate <=> ADP + Propanoyl phosphate (R01353, EC 2.7.2.1). Catalysed by acetate kinase: Cyagr_2441.
- myo-Inositol 4-phosphate <=> myo-Inositol. myo-Inositol 4-phosphate + H2O <=> myo-Inositol + Orthophosphate (R01186, EC 3.1.3.25). Catalysed by myo-inositol-1(or 4)-monophosphatase: Cyagr_0610, Cyagr_2970.
- 4-Aminobutyraldehyde <=> 4-Aminobutanoate. 4-Aminobutyraldehyde + NADP+ + H2O <=> 4-Aminobutanoate + NADPH + H+ (R01986, EC 1.2.1.3). Catalysed by aldehyde dehydrogenase (NAD+): Cyagr_2982.
- 4-Aminobutyraldehyde <=> 4-Aminobutanoate. 4-Aminobutyraldehyde + NAD+ + H2O <=> 4-Aminobutanoate + NADH + H+ (R02549, EC 1.2.1.3). Catalysed by aldehyde dehydrogenase (NAD+): Cyagr_2982.
- Putrescine <=> N-Acetylputrescine. Acetyl-CoA + Putrescine <=> CoA + N-Acetylputrescine (R01154, EC 2.3.1.57). Catalysed by diamine N-acetyltransferase: Cyagr_2829.
